Cardiolipin Biosynthesis CL(i-12:0/i-20:0/18:2(9Z,11Z)/i-16:0) (SMP0053657, PW054565)

Organism: Homo sapiens
Category: Disease

Summary:
Cardiolipin (CL) is an important component of the inner mitochondrial membrane where it constitutes about 20% of the total lipid composition. It is essential for the optimal function of numerous enzymes that are involved in mitochondrial energy metabolism. (Wikipedia) Cardiolipin biosynthesis occurs mainly in the mitochondria, but there also exists an alternative synthesis route for CDP-diacylglycerol that takes place in the endoplasmic reticulum. This second route may supplement this pathway. All membrane-localized enzymes are coloured dark green in the image. First, dihydroxyacetone phosphate (or glycerone phosphate) from glycolysis is used by the cytosolic enzyme glycerol-3-phosphate dehydrogenase [NAD(+)] to synthesize sn-glycerol 3-phosphate. Second, the mitochondrial outer membrane enzyme glycerol-3-phosphate acyltransferase esterifies an acyl-group to the sn-1 position of sn-glycerol 3-phosphate to form 1-acyl-sn-glycerol 3-phosphate (lysophosphatidic acid or LPA). Third, the enzyme 1-acyl-sn-glycerol-3-phosphate acyltransferase converts LPA into phosphatidic acid (PA or 1,2-diacyl-sn-glycerol 3-phosphate) by esterifying an acyl-group to the sn-2 position of the glycerol backbone. PA is then transferred to the inner mitochondrial membrane to continue cardiolipin synthesis. Fourth, magnesium-dependent phosphatidate cytidylyltransferase catalyzes the conversion of PA into CDP-diacylglycerol. Fifth, CDP-diacylglycerol--glycerol-3-phosphate 3-phosphatidyltransferase synthesizes phosphatidylglycerophosphate (PGP). Sixth, phosphatidylglycerophosphatase and protein-tyrosine phosphatase dephosphorylates PGP to form phosphatidylglycerol (PG). Last, cardiolipin synthase catalyzes the synthesis of cardiolipin by transferring a phosphatidyl group from a second CDP-diacylglycerol to PG. It requires a divalent metal cation cofactor. Newly synthesized cardiolipins undergo remodeling, a process carried out by the enzyme tafazzin. A mutated tafazzin gene disrupts this post-synthetic remodeling and causes Barth syndrome (BTHS), an X-linked human disease (PMID: 16973164). BTHS patients seem to lack acyl specificity and consequently, many potential cardiolipin species can exist (PMID: 16226238).

Steps:
1. NADH + Dihydroxyacetone phosphate + Hydrogen Ion => NAD + Glycerol 3-phosphate; catalyst: Glycerol-3-phosphate dehydrogenase [NAD(+)], cytoplasmic (GPD1)
2. Isododecanoyl-CoA + Glycerol 3-phosphate => Coenzyme A + LPA(i-12:0/0:0); catalyst: Glycerol-3-phosphate acyltransferase 1, mitochondrial (GPAM)
3. LPA(i-12:0/0:0) + Isoeicosanoyl-CoA => Coenzyme A + PA(i-12:0/i-20:0); catalyst: 1-acyl-sn-glycerol-3-phosphate acyltransferase epsilon (AGPAT5)
4. Cytidine triphosphate + PA(i-12:0/i-20:0) => CDP-DG(i-12:0/i-20:0) + Pyrophosphate; catalyst: Phosphatidate cytidylyltransferase 2 (CDS2); EC 2.7.7.41
5. CDP-DG(i-12:0/i-20:0) + Glycerol 3-phosphate => Cytidine monophosphate + PGP(i-12:0/i-20:0); catalyst: CDP-diacylglycerol--glycerol-3-phosphate 3-phosphatidyltransferase, mitochondrial (PGS1); EC 2.7.8.5
6. Water + PGP(i-12:0/i-20:0) => Phosphate + PG(i-12:0/i-20:0); catalyst: Phosphatidylglycerophosphatase and protein-tyrosine phosphatase 1 (PTPMT1)
7. CDP-DG(18:2(9Z,11Z)/i-16:0) + PG(i-12:0/i-20:0) => Cytidine monophosphate + CL(i-12:0/i-20:0/18:2(9Z,11Z)/i-16:0); catalyst: Cardiolipin synthase (CRLS1)

Linked pathways:
Glycolysis via Dihydroxyacetone phosphate

Proteins:
Phosphatidate cytidylyltransferase 2 (CDS2, O95674); Cardiolipin synthase (CRLS1, Q9UJA2); CDP-diacylglycerol--glycerol-3-phosphate 3-phosphatidyltransferase, mitochondrial (PGS1, Q32NB8); Glycerol-3-phosphate acyltransferase 1, mitochondrial (GPAM, Q9HCL2); Glycerol-3-phosphate dehydrogenase [NAD(+)], cytoplasmic (GPD1, P21695); Phosphatidylglycerophosphatase and protein-tyrosine phosphatase 1 (PTPMT1, Q8WUK0); 1-acyl-sn-glycerol-3-phosphate acyltransferase epsilon (AGPAT5, Q9NUQ2)

Metabolites:
CDP-DG(18:2(9Z,11Z)/i-16:0); CDP-DG(i-12:0/i-20:0); CL(i-12:0/i-20:0/18:2(9Z,11Z)/i-16:0); Coenzyme A; Cytidine monophosphate; Cytidine triphosphate; Dihydroxyacetone phosphate; Glycerol 3-phosphate; Hydrogen Ion; Isododecanoyl-CoA; Isoeicosanoyl-CoA; LPA(i-12:0/0:0); NAD; NADH; PA(i-12:0/i-20:0); PG(i-12:0/i-20:0); PGP(i-12:0/i-20:0); Phosphate; Pyrophosphate; Water

References:
PMID 16678169, PMID 21173190, PMID 22409430, PMID 18238778, PMID 16460752, PMID 24549054, PMID 7772607, PMID 14702039, PMID 17974005